One subsystem of Path2Models BMID000000140521, a genome-scale metabolic model of Tepidanaerobacter acetatoxydans (strain DSM 21804 / JCM 16047 / Re1): 42 reactions and 30 genes.
The model assigns no subsystems; reactions are grouped by the KEGG pathway of their KEGG reaction, so a group may be only a fragment of its pathway. Arrows are two-way because the pipeline did not curate directions.

1. Magnesium-protoporphyrin IX chelatase, EC 6.6.1.1
   H2O + ATP + Mg(2+) + Protoporphyrin <-> 3 H(+) + ADP + phosphate + Mg-protoporphyrin  (intracellular)
   Genes: TepRe1_1443 or TepRe1_1444

2. porphobilinogen:(4-[2-carboxyethyl]-3-[carboxymethyl]pyrrol-2-yl)methyltransferase (hydrolysing), EC 2.5.1.61, 4.2.1.24, 4.3.1.8
   H2O + 4 porphobilinogen(1-) <-> 4 NH4(+) + preuroporphyrinogen(8-)  (intracellular)
   Genes: TepRe1_0462

3. Hydroxymethylbilane hydro-lyase(cyclizing), EC 4.2.1.75
   H2O + uroporphyrinogen III(8-) <-> preuroporphyrinogen(8-)  (intracellular)
   Genes: TepRe1_0463

4. 5-aminolevulinate hydro-lyase (adding 5-aminolevulinate and cyclizing; porphobilinogen-forming), EC 4.2.1.24
   H(+) + 2 H2O + porphobilinogen(1-) <-> 2 5-aminolevulinate  (intracellular)
   Genes: TepRe1_0464

5. (S)-4-Amino-5-oxopentanoate 4,5-aminomutase, EC 5.4.3.8
   5-aminolevulinate <-> (S)-4-amino-5-oxopentanoic acid zwitterion  (intracellular)
   Genes: TepRe1_0466

6. L-glutamate-semialdehyde: NADP+ oxidoreductase(L-glutamyl-tRNA(Glu)-forming), EC 1.2.1.70
   H(+) + NADPH + L-glutamyl-tRNA(Glu) <-> (S)-4-amino-5-oxopentanoic acid zwitterion + NADP(+) + tRNA(Glu)  (intracellular)
   Genes: TepRe1_0461

7. R05812, EC 1.3.1.54
   H(+) + cobalt-precorrin-6A + NADPH <-> NADP(+) + cobalt-dihydro-precorrin 6  (intracellular)
   Genes: TepRe1_0460

8. R07774, EC 2.1.1.-
   CO(2) + S-adenosyl-L-homocysteine + cobalt-precorrin-7 <-> S-adenosyl-L-methionine + cobalt-dihydro-precorrin 6  (intracellular)
   Genes: TepRe1_0454

9. coproporphyrinogen-III:S-adenosyl-L-methionine oxidoreductase(decarboxylating), EC 1.3.99.22
   2 CO(2) + 2 5'-deoxyadenosine + protoporphyrinogen(2-) + 2 L-methionine zwitterion <-> 2 S-adenosyl-L-methionine + coproporphyrinogen III(4-)  (intracellular)
   Genes: TepRe1_1093

10. S-adenosyl-L-methionine:uroporphyrin-III C-methyltransferase, EC 2.1.1.107
   H(+) + 2 S-adenosyl-L-homocysteine + dihydrosirohydrochlorin <-> 2 S-adenosyl-L-methionine + uroporphyrinogen III(8-)  (intracellular)
   Genes: TepRe1_0463

11. S-adenosyl-L-methionine:cobalt-factor-II C20-methyltransferase, EC 2.1.1.151
   H(+) + S-adenosyl-L-homocysteine + cobalt-factor III <-> S-adenosyl-L-methionine + cobalt-sirohydrochlorin  (intracellular)
   Genes: TepRe1_0456

12. R05809, EC 2.1.1.131
   S-adenosyl-L-homocysteine + cobalt-precorrin 4 <-> S-adenosyl-L-methionine + cobalt-precorrin 3  (intracellular)
   Genes: TepRe1_0459

13. cobalt-precorrin-4 methyltransferase, EC 2.1.1.133
   H(+) + S-adenosyl-L-homocysteine + cobalt-precorrin 5 <-> S-adenosyl-L-methionine + cobalt-precorrin 4  (intracellular)
   Genes: TepRe1_0457

14. S-adenosyl-L-methionine:precorrin-7 C15-methyltransferase (C-12-decarboxylating), EC 2.1.1.196
   H(+) + S-adenosyl-L-homocysteine + cobalt-precorrin-8X <-> S-adenosyl-L-methionine + cobalt-precorrin-7  (intracellular)
   Genes: TepRe1_0455

15. S-adenosyl-L-methionine:precorrin-4 C20-methyltransferase, EC 2.1.1.130
   H(+) + precorrin-3A(7-) + S-adenosyl-L-homocysteine <-> S-adenosyl-L-methionine + dihydrosirohydrochlorin  (intracellular)
   Genes: TepRe1_0456

16. S-adenosyl-L-methionine:precorrin-3B C17-methyltransferase, EC 2.1.1.131
   2 H(+) + precorrin-4(8-) + S-adenosyl-L-homocysteine <-> precorrin-3B(7-) + S-adenosyl-L-methionine  (intracellular)
   Genes: TepRe1_0459

17. S-adenosyl-L-methionine:precorrin-4 C11 methyltransferase, EC 2.1.1.133
   H(+) + precorrin-5(8-) + S-adenosyl-L-homocysteine <-> precorrin-4(8-) + S-adenosyl-L-methionine  (intracellular)
   Genes: TepRe1_0457

18. S-adenosyl-L-methionine:cobalt-precorrin-5B (C1)-methyltransferase, EC 2.1.1.195
   2 H(+) + S-adenosyl-L-homocysteine + cobalt-precorrin-6A <-> S-adenosyl-L-methionine + Cobalt-precorrin 5B  (intracellular)
   Genes: TepRe1_0453

19. cobalt-precorrin 5A acylhydrolase, EC 3.7.1.12
   H(+) + acetaldehyde + Cobalt-precorrin 5B <-> 2 H(+) + H2O + cobalt-precorrin 5  (intracellular)
   Genes: TepRe1_0458

20. S-Adenosyl-L-methionine:uroporphyrin-III C-methyltransferase, EC 1.3.1.76, 2.1.1.107
   H(+) + NADH(2-) + sirohydrochlorin <-> NAD(+) + dihydrosirohydrochlorin  (intracellular)
   Genes: TepRe1_0465

21. Coproporphyrinogen:oxygen oxidoreductase(decarboxylating), EC 1.3.3.3
   2 H(+) + dioxygen + coproporphyrinogen III(4-) <-> 2 CO(2) + 2 H2O + protoporphyrinogen(2-)  (intracellular)
   Genes: TepRe1_1093

22. L-threonine-O-3-phosphate carboxy-lyase, EC 4.1.1.81
   H(+) + O-phosphonato-L-threonine(2-) <-> CO(2) + (R)-1-ammoniopropan-2-yl phosphate(1-)  (intracellular)
   Genes: TepRe1_1003

23. adenosylcobyric acid:(R)-1-aminopropan-2-yl phosphate ligase, EC 6.3.1.10
   H(+) + ADP + adenosylcobinamide phosphate(1-) + phosphate <-> (R)-1-ammoniopropan-2-yl phosphate(1-) + ATP + adenosylcobyrate  (intracellular)
   Genes: TepRe1_1004

24. R05225, EC 6.3.5.10
   4 H(+) + 4 ADP + adenosylcobyrate + 4 L-glutamate + 4 phosphate <-> adenosylcob(III)yrinate a,c-diamide + 4 H2O + 4 ATP + 4 L-glutamine zwitterion  (intracellular)
   Genes: TepRe1_1504

25. ATP:cob(I)yrinic acid-a,c-diamide Cobeta-adenosyltransferase, EC 2.5.1.17
   H(+) + ATP + Cob(I)yrinate a,c diamide <-> adenosylcob(III)yrinate a,c-diamide + triphosphate(4-)  (intracellular)
   Genes: TepRe1_1208 or TepRe1_1680

26. ATP:cobinamide Cobeta-adenosyltransferase, EC 2.5.1.17
   H(+) + cob(I)inamide + ATP <-> triphosphate(4-) + adenosylcobinamide  (intracellular)
   Genes: TepRe1_1208 or TepRe1_1680

27. R05221, EC 2.7.1.156
   H(+) + ADP + adenosylcobinamide phosphate(1-) <-> ATP + adenosylcobinamide  (intracellular)
   Genes: TepRe1_1001

28. R06558, EC 2.7.1.156
   H(+) + GTP + adenosylcobinamide <-> H(+) + GDP(2-) + adenosylcobinamide phosphate(1-)  (intracellular)
   Genes: TepRe1_1001

29. R05222, EC 2.7.7.62
   H(+) + GTP + adenosylcobinamide phosphate(1-) <-> diphosphate(3-) + adenosylcobinamide-GDP  (intracellular)
   Genes: TepRe1_1001

30. R05223, EC 2.7.8.26
   H(+) + GMP(3-) + adenosylcobalamin <-> adenosylcobinamide-GDP + alpha-ribazole  (intracellular)
   Genes: TepRe1_1005

31. R04594, EC 3.1.3.73
   alpha-ribazole + phosphate <-> alpha-ribazole 5'-phosphate(2-) + H2O  (intracellular)
   Genes: TepRe1_1006

32. Nicotinate-nucleotide:dimethylbenzimidazole phospho-D-ribosyltransferase, EC 2.4.2.21
   H(+) + alpha-ribazole 5'-phosphate(2-) + nicotinate <-> 5,6-dimethylbenzimidazole + nicotinate beta-D-ribonucleotide  (intracellular)
   Genes: TepRe1_1084

33. L-glutamate:tRNA(Glu) ligase (AMP-forming), EC 6.1.1.17, 6.1.1.24
   ATP + L-glutamate + tRNA(Glu) <-> diphosphate(3-) + AMP + L-glutamyl-tRNA(Glu)  (intracellular)
   Genes: TepRe1_1685

34. adenosylcobyric acid:(R)-1-aminopropan-2-ol ligase (ADP-forming), EC 6.3.1.10
   H(+) + adenosylcobinamide + ADP + phosphate <-> (2R)-2-hydroxypropylammonium + ATP + adenosylcobyrate  (intracellular)
   Genes: TepRe1_1004

35. adenosylcobinamide amidohydrolase, EC 3.5.1.90
   H2O + adenosylcobinamide <-> (2R)-2-hydroxypropylammonium + adenosylcobyrate  (intracellular)
   Genes: TepRe1_1004

36. R05224, EC 6.3.5.9
   2 H2O + 2 ATP + 2 L-glutamine zwitterion + hydrogenobyrinate <-> 2 H(+) + 2 ADP + 2 L-glutamate + 2 phosphate + hydrogenobyrinate a,c-diamide  (intracellular)
   Genes: TepRe1_0450

37. cobyrinate:L-glutamine amido-ligase (ADP-forming), EC 6.3.5.11
   2 H(+) + 2 ADP + 2 L-glutamate + 2 phosphate + cob(II)yrinic acid a,c diamide(4-) <-> cob(II)yrinate(6-) + 2 H2O + 2 ATP + 2 L-glutamine zwitterion  (intracellular)
   Genes: TepRe1_0450

38. R05814, EC 5.4.1.2
   cob(II)yrinate(6-) <-> cobalt-precorrin-8X  (intracellular)
   Genes: TepRe1_0452

39. precorrin-6Y:NADP+ oxidoreductase, EC 1.3.1.54
   H(+) + H(+) + precorrin-6A + NADPH <-> NADP(+) + precorrin-6B  (intracellular)
   Genes: TepRe1_0460

40. S-Adenosyl-L-methionine:uroporphyrin-III C-methyltransferase, EC 4.99.1.4
   H(+) + 2 H(+) + siroheme <-> Fe(2+) + sirohydrochlorin  (intracellular)
   Genes: TepRe1_0465

41. Precorrin 8X 11,12-methylmutase, EC 5.4.1.2
   H(+) + precorrin-8X(7-) <-> hydrogenobyrinate  (intracellular)
   Genes: TepRe1_0452

42. ATP:L-threonine O-phosphotransferase, EC 2.7.1.177
   H(+) + O-phosphonato-L-threonine(2-) + ADP <-> L-threonine zwitterion + ATP  (intracellular)
   Genes: TepRe1_1002

Subsystem: Porphyrin and chlorophyll metabolism